Organism: Homo sapiens
Category: Metabolic

Description
A triglyceride (TG, triacylglycerol, TAG, or triacylglyceride) is an ester derived from glycerol and three fatty acids. Triglycerides are the main constituents of body fat in humans and other animals, as well as vegetable fat. They are also present in the blood to enable the bidirectional transference of adipose fat and blood glucose from the liver, and are a major component of human skin oils. (Wikipedia) De novo biosynthesis of triglycerides is also known as the phosphatidic acid pathway, and it is mainly associated with the liver and adipose tissue. All membrane-localized enzymes are coloured dark green in the image. First, dihydroxyacetone phosphate (or glycerone phosphate) from glycolysis is used by the cytosolic enzyme glycerol-3-phosphate dehydrogenase [NAD(+)] to synthesize sn-glycerol 3-phosphate. Second, the mitochondrial outer membrane enzyme glycerol-3-phosphate acyltransferase esterifies an acyl-group to the sn-1 position of sn-glycerol 3-phosphate to form 1-acyl-sn-glycerol 3-phosphate (lysophosphatidic acid or LPA). The next three steps are localized to the endoplasmic reticulum membrane. The enzyme 1-acyl-sn-glycerol-3-phosphate acyltransferase converts LPA into phosphatidic acid (1,2-diacyl-sn-glycerol 3-phosphate) by esterifying an acyl-group to the sn-2 position of the glycerol backbone. Next, magnesium-dependent phosphatidate phosphatase catalyzes the conversion of phosphatidic acid into diacylglycerol. Last, the enzyme diacylglycerol O-acyltransferase synthesizes triacylglycerol from diacylglycerol and a fatty acyl-CoA.

Reactions and transport
1. NADH + Dihydroxyacetone phosphate + Hydrogen Ion => NAD + Glycerol 3-phosphate; catalysed by Glycerol-3-phosphate dehydrogenase [NAD(+)], cytoplasmic (GPD1)
2. Palmityl-CoA + Glycerol 3-phosphate => Coenzyme A + LPA(16:0/0:0); catalysed by Glycerol-3-phosphate acyltransferase 1, mitochondrial (GPAM)
3. LPA(16:0/0:0) + Tetradecanoyl-CoA => Coenzyme A + PA(16:0/14:0); catalysed by 1-acyl-sn-glycerol-3-phosphate acyltransferase alpha (AGPAT1)
4. Water + PA(16:0/14:0) => DG(16:0/14:0/0:0) + Phosphate; catalysed by Phosphatidate phosphatase LPIN1 (LPIN1)
5. DG(16:0/14:0/0:0) + Palmitoleyl-CoA => Coenzyme A + TG(16:0/14:0/16:1(9Z))[iso6]; catalysed by Diacylglycerol O-acyltransferase 1 (DGAT1)

Linked pathways
Glycolysis via Dihydroxyacetone phosphate

Proteins
1-acyl-sn-glycerol-3-phosphate acyltransferase alpha (AGPAT1, Q99943); Diacylglycerol O-acyltransferase 1 (DGAT1, O75907); Glycerol-3-phosphate acyltransferase 1, mitochondrial (GPAM, Q9HCL2); Glycerol-3-phosphate dehydrogenase [NAD(+)], cytoplasmic (GPD1, P21695); Phosphatidate phosphatase LPIN1 (LPIN1, Q14693)

Metabolites
Coenzyme A; DG(16:0/14:0/0:0); Dihydroxyacetone phosphate; Glycerol 3-phosphate; Hydrogen Ion; LPA(16:0/0:0); NAD; NADH; PA(16:0/14:0); Palmitoleyl-CoA; Palmityl-CoA; Phosphate; TG(16:0/14:0/16:1(9Z))[iso6]; Tetradecanoyl-CoA; Water

References
PMID 18238778, PMID 21873652, PMID 16214399, PMID 8944226, PMID 24549054, PMID 7772607, PMID 14702039, PMID 17974005

Pathway: De Novo Triacylglycerol Biosynthesis TG(16:0/14:0/16:1(9Z)) (SMP0016024, PW016899)